# Cardiolipin Biosynthesis CL(13:0/18:0/i-19:0/i-24:0) (SMP0622591)

Organism: Rattus norvegicus
Category: Metabolite Pathway / Metabolic
Propagated by homology from SMP0195566

## Description
Cardiolipin (CL) is an important component of the inner mitochondrial membrane where it constitutes about 20% of the total lipid composition. It is essential for the optimal function of numerous enzymes that are involved in mitochondrial energy metabolism (Wikipedia). Cardiolipin biosynthesis occurs mainly in the mitochondria, but there also exists an alternative synthesis route for CDP-diacylglycerol that takes place in the endoplasmic reticulum. This second route may supplement this pathway. All membrane-localized enzymes are coloured dark green in the image. First, dihydroxyacetone phosphate (or glycerone phosphate) from glycolysis is used by the cytosolic enzyme glycerol-3-phosphate dehydrogenase [NAD(+)] to synthesize sn-glycerol 3-phosphate. Second, the mitochondrial outer membrane enzyme glycerol-3-phosphate acyltransferase esterifies an acyl-group to the sn-1 position of sn-glycerol 3-phosphate to form 1-acyl-sn-glycerol 3-phosphate (lysophosphatidic acid or LPA). Third, the enzyme 1-acyl-sn-glycerol-3-phosphate acyltransferase converts LPA into phosphatidic acid (PA or 1,2-diacyl-sn-glycerol 3-phosphate) by esterifying an acyl-group to the sn-2 position of the glycerol backbone. PA is then transferred to the inner mitochondrial membrane to continue cardiolipin synthesis. Fourth, magnesium-dependent phosphatidate cytidylyltransferase catalyzes the conversion of PA into CDP-diacylglycerol. Fifth, CDP-diacylglycerol--glycerol-3-phosphate 3-phosphatidyltransferase synthesizes phosphatidylglycerophosphate (PGP). Sixth, phosphatidylglycerophosphatase and protein-tyrosine phosphatase dephosphorylates PGP to form phosphatidylglycerol (PG). Last, cardiolipin synthase catalyzes the synthesis of cardiolipin by transferring a phosphatidyl group from a second CDP-diacylglycerol to PG. It requires a divalent metal cation cofactor.

## References
PMID 15057822, PMID 22673903, PMID 15489334, PMID 15632090